AGORA2 Citrobacter freundii str ballerup 7851 39: Isoquinoline alkaloid biosynthesis
Organism: Citrobacter freundii str ballerup 7851 39
3 reactions and 4 genes.

- 1,2-Dehydroreticulinium + NADPH <=> NADP+ + (R)-Reticuline in the cytosol. (R)-reticuline:NADP+ oxidoreductase, encoded by CFB_RS01275 or WP_016156553.1.
- S-Adenosyl-L-methionine + Phospholipid olefinic fatty acid <=> S-Adenosyl-L-homocysteine + H+ + Phospholipid methylene fatty acid in the cytosol. S-Adenosyl-L-methionine:unsaturated-phospholipid methyltransferase, encoded by CFB_RS23610.
- H+ + 2 O2 + Tetrahydropalmatine => 2 Hydrogen peroxide + Palmatine in the cytosol. tetrahydropalmatine:oxygen oxidoreductase, encoded by WP_019076409.1.